Membrane Lipid Metabolism in an organism or community that the file does not name
Subsystem of lane122s000599_bin.1.p (franciscozorrilla/soil_auxo), a genome-scale metabolic model of an organism or community that the file does not name. It holds 24 reactions and 3 genes.
The model file names no subsystems; reactions are grouped by the subsystem or pathway that their identifiers have in BiGG, VMH, KEGG or MetaCyc, so a group may be only a fragment of its pathway.

1. Acetyl-CoA C-acetyltransferase, EC 2.3.1.9
   2 Acetyl-CoA <-> Acetoacetyl-CoA + CoA  (cytosol)
   Genes: NODE_11_length_16407_cov_2_638947_15
   Rhea 21036, 21037; KEGG R00238; MetaNetX MNXR95194

2. 3-hydroxyacyl-CoA dehydrogenase (acetoacetyl-CoA), EC 1.1.1.35
   Acetoacetyl-CoA + H+ + NADH <-> (S)-3-Hydroxybutanoyl-CoA + NAD+  (cytosol)
   Genes: NODE_33_length_11061_cov_2_988620_5
   Rhea 30799, 30800; KEGG R01975; MetaNetX MNXR100541

3. 3-hydroxyacyl-CoA dehydratase (3-hydroxybutanoyl-CoA), EC 4.2.1.150, 4.2.1.17, 4.2.1.55
   (S)-3-Hydroxybutanoyl-CoA <-> Crotonoyl-CoA + H2O  (cytosol)
   Genes: NODE_8_length_18157_cov_2_721128_13
   Rhea 26558, 26559; KEGG R03026; MetaNetX MNXR97883

4. Acetyl-CoA carboxylase, EC 6.4.1.2
   Acetyl-CoA + ATP + Bicarbonate -> ADP + H+ + Malonyl CoA + Phosphate  (cytosol)
   Rhea 11308, 11309; KEGG R00742; MetaNetX MNXR95219

5. 3-cis-2-trans-enoyl-CoA isomerase, EC 5.3.3.8
   Tetradecenoyl-CoA (n-C14:1CoA) <-> Trans-Tetradec-2-enoyl-CoA  (cytosol)
   Genes: NODE_8_length_18157_cov_2_721128_13
   MetaNetX MNXR96940

6. 3-hydroxyacyl-CoA dehydratase (3-hydroxytetradecanoyl-CoA), EC 4.2.1.17, 4.2.1.74
   (S)-3-Hydroxytetradecanoyl-CoA <-> H2O + Trans-Tetradec-2-enoyl-CoA  (cytosol)
   Genes: NODE_8_length_18157_cov_2_721128_13
   Rhea 31171, 31172; KEGG R04740; MetaNetX MNXR97891

7. 3-cis-2-trans-enoyl-CoA isomerase, EC 5.3.3.8
   Hexadecenoyl-CoA (n-C16:1CoA) <-> Trans-Hexadec-2-enoyl-CoA  (cytosol)
   Genes: NODE_8_length_18157_cov_2_721128_13
   MetaNetX MNXR96941

8. 3-hydroxyacyl-CoA dehydratase (3-hydroxyhexadecanoyl-CoA), EC 4.2.1.17, 4.2.1.74
   (S)-3-Hydroxyhexadecanoyl-CoA <-> H2O + Trans-Hexadec-2-enoyl-CoA  (cytosol)
   Genes: NODE_8_length_18157_cov_2_721128_13
   Rhea 31163, 31164; KEGG R04738; MetaNetX MNXR97892

9. 3-cis-2-trans-enoyl-CoA isomerase, EC 5.3.3.8
   Octadecenoyl-CoA (n-C18:1CoA) <-> Trans-Octadec-2-enoyl-CoA  (cytosol)
   Genes: NODE_8_length_18157_cov_2_721128_13
   MetaNetX MNXR96942

10. 3-hydroxyacyl-CoA dehydratase (3-hydroxyoctadecanoyl-CoA), EC 4.2.1.134, 4.2.1.17
   (S)-3-Hydroxyoctadecanoyl-CoA <-> H2O + Trans-Octadec-2-enoyl-CoA  (cytosol)
   Genes: NODE_8_length_18157_cov_2_721128_13
   MetaNetX MNXR97893

11. 3-hydroxyacyl-CoA dehydrogenase (3-oxohexanoyl-CoA), EC 1.1.1.211, 1.1.1.35
   3-Oxohexanoyl-CoA + H+ + NADH <-> (S)-3-Hydroxyhexanoyl-CoA + NAD+  (cytosol)
   Genes: NODE_33_length_11061_cov_2_988620_5
   Rhea 31143, 31144; KEGG R04748; MetaNetX MNXR100543

12. 3-hydroxyacyl-CoA dehydratase (3-hydroxyhexanoyl-CoA), EC 4.2.1.17, 4.2.1.74
   (S)-3-Hydroxyhexanoyl-CoA <-> H2O + Trans-Hex-2-enoyl-CoA  (cytosol)
   Genes: NODE_8_length_18157_cov_2_721128_13
   Rhea 30547, 30548; KEGG R04749; MetaNetX MNXR97886

13. 3-hydroxyacyl-CoA dehydrogenase (3-oxooctanoyl-CoA), EC 1.1.1.211, 1.1.1.35
   3-Oxooctanoyl-CoA + H+ + NADH <-> (S)-3-Hydroxyoctanoyl-CoA + NAD+  (cytosol)
   Genes: NODE_33_length_11061_cov_2_988620_5
   Rhea 31195, 31196; KEGG R04745; MetaNetX MNXR100544

14. 3-hydroxyacyl-CoA dehydratase (3-hydroxyoctanoyl-CoA), EC 4.2.1.17, 4.2.1.74
   (S)-3-Hydroxyoctanoyl-CoA <-> H2O + Trans-Oct-2-enoyl-CoA  (cytosol)
   Genes: NODE_8_length_18157_cov_2_721128_13
   Rhea 31199, 31200; KEGG R04746; MetaNetX MNXR97888

15. 3-hydroxyacyl-CoA dehydrogenase (3-oxodecanoyl-CoA), EC 1.1.1.211, 1.1.1.35
   3-Oxodecanoyl-CoA + H+ + NADH <-> (S)-3-Hydroxydecanoyl-CoA + NAD+  (cytosol)
   Genes: NODE_33_length_11061_cov_2_988620_5
   Rhea 31187, 31188; KEGG R04743; MetaNetX MNXR100545

16. 3-hydroxyacyl-CoA dehydratase (3-hydroxydecanoyl-CoA), EC 4.2.1.17, 4.2.1.74
   (S)-3-Hydroxydecanoyl-CoA <-> Trans-Dec-2-enoyl-CoA + H2O  (cytosol)
   Genes: NODE_8_length_18157_cov_2_721128_13
   Rhea 31191, 31192; KEGG R04744; MetaNetX MNXR97889

17. 3-hydroxyacyl-CoA dehydrogenase (3-oxododecanoyl-CoA), EC 1.1.1.211, 1.1.1.35
   3-Oxododecanoyl-CoA + H+ + NADH <-> (S)-3-Hydroxydodecanoyl-CoA + NAD+  (cytosol)
   Genes: NODE_33_length_11061_cov_2_988620_5
   Rhea 31179, 31180; KEGG R04741; MetaNetX MNXR100546

18. 3-hydroxyacyl-CoA dehydratase (3-hydroxydodecanoyl-CoA), EC 4.2.1.17, 4.2.1.74
   (S)-3-Hydroxydodecanoyl-CoA <-> Trans-Dodec-2-enoyl-CoA + H2O  (cytosol)
   Genes: NODE_8_length_18157_cov_2_721128_13
   Rhea 31075, 31076; KEGG R04170; MetaNetX MNXR97890

19. 3-hydroxyacyl-CoA dehydrogenase (3-oxotetradecanoyl-CoA), EC 1.1.1.211, 1.1.1.35
   3-Oxotetradecanoyl-CoA + H+ + NADH <-> (S)-3-Hydroxytetradecanoyl-CoA + NAD+  (cytosol)
   Genes: NODE_33_length_11061_cov_2_988620_5
   Rhea 31167, 31168; KEGG R04739; MetaNetX MNXR100547

20. 3-hydroxyacyl-CoA dehydrogenase (3-oxohexadecanoyl-CoA), EC 1.1.1.211, 1.1.1.35
   3-Oxohexadecanoyl-CoA + H+ + NADH <-> (S)-3-Hydroxyhexadecanoyl-CoA + NAD+  (cytosol)
   Genes: NODE_33_length_11061_cov_2_988620_5
   Rhea 31159, 31160; KEGG R04737; MetaNetX MNXR100548

21. 3-hydroxyacyl-CoA dehydrogenase (3-oxooctadecanoyl-CoA), peroxisomal, EC 1.1.1.35
   3-Oxooctadecanoyl-CoA + H+ + NADH <-> (S)-3-Hydroxyoctadecanoyl-CoA + NAD+  (cytosol)
   Genes: NODE_33_length_11061_cov_2_988620_5
   MetaNetX MNXR100549

22. Acetyl-CoA C-acyltransferase (3-oxovaleryl-CoA)
   Acetyl-CoA + Propanoyl-CoA <-> 3-Ocopentanoyl-CoA + CoA  (cytosol)
   MetaNetX MNXR105195

23. 3-hydroxyacyl-CoA dehydrogenase (3-hydroxyacyl-CoA dehydrogenase (3-oxovaleryl-CoA))
   3-Ocopentanoyl-CoA + H+ + NADH <-> 3-Hydroxypentoyl-CoA + NAD+  (cytosol)
   Genes: NODE_33_length_11061_cov_2_988620_5
   MetaNetX MNXR100745

24. 3-hydroxyacyl-CoA dehydratase (3-hydroxypentanoyl-CoA)
   3-Hydroxypentoyl-CoA <-> H2O + Pent-2-enoyl-CoA  (cytosol)
   Genes: NODE_8_length_18157_cov_2_721128_13
   MetaNetX MNXR105198

Genes: NODE_11_length_16407_cov_2_638947_15, NODE_8_length_18157_cov_2_721128_13, NODE_33_length_11061_cov_2_988620_5